AGORA2 Helicobacter pylori Hp P 2b: ROS detoxification
Organism: Helicobacter pylori Hp P 2b
3 reactions and 7 genes.
Reactions are grouped by the subsystem they have in other AGORA2 strains.

1. Superoxide Dismutase (SPODM), EC 1.15.1.1
   2 H+ + 2 superoxide -> Hydrogen peroxide + O2  (cytoplasm)
   Genes: AYS08_RS05735

2. hydrogen peroxide reductase (thioredoxin) (THIORDXi), EC 1.11.1.7
   Hydrogen peroxide + Reduced thioredoxin -> 2 H2O + Oxidized thioredoxin  (cytoplasm)
   Genes: AYS08_RS07850 or AYS08_RS04355

3. Hydrogen-Peroxide:Hydrogen-Peroxide Oxidoreductase Ec:1.11.1.6 (r0010)
   2 Hydrogen peroxide -> 2 H2O + O2  (cytoplasm)
   Genes: AYS08_RS04605 or WP_000247377.1 or WP_000719605.1 or AYS08_RS02670 or AYS08_RS02670 or WP_000247377.1 or WP_000719605.1 or AYS08_RS04605

Genes: AYS08_RS05735, AYS08_RS07850, AYS08_RS04355, AYS08_RS04605, WP_000247377.1, WP_000719605.1, AYS08_RS02670